A KEGG organism pathway
Organism: Corynebacterium sp. NML98-0116 (Prokaryotes > Bacteria > Actinomycetota > Corynebacterium)
Genes are placed on KEGG's reference pathway by orthology. The organism may not use every step.
Only part of this genome's gene assignments is listed here.

Reactions:
- beta-Alanine => Pantothenate. ATP + (R)-Pantoate + beta-Alanine <=> AMP + Diphosphate + Pantothenate (R02473, EC 6.3.2.1). Catalysed by pantoate--beta-alanine ligase: BJP05_00470, BJP05_01690.

The pathway described above: beta-Alanine metabolism - Corynebacterium sp. NML98-0116
KEGG pathway corn00410
Class: Metabolism > Metabolism of other amino acids
